Path2Models BMID000000140458: Starch and sucrose metabolism
Organism: Pseudomonas putida S16
22 reactions and 25 genes.
The model assigns no subsystems; reactions are grouped by the KEGG pathway of their KEGG reaction, so a group may be only a fragment of its pathway. Arrows are two-way because the pipeline did not curate directions.

1. alpha-D-Glucose 6-phosphate ketol-isomerase (MNXR35757_i), EC 5.3.1.9
   beta-D-fructofuranose 6-phosphate(2-) <=> alpha-D-glucose 6-phosphate(2-)  (intracellular)
   Genes: PPS_4547 or MetaCyc_GH0R_1436_MONOMER or MetaCyc_GH0R_4489_MONOMER

2. alpha-D-Glucose 1-phosphate 1,6-phosphomutase (MNXR34277_i), EC 5.4.2.10, 5.4.2.2, 5.4.2.5, 5.4.2.6, 5.4.2.8
   alpha-D-glucose 6-phosphate(2-) <=> alpha-D-glucose 1-phosphate(2-)  (intracellular)
   Genes: PPS_1418 or PPS_3073 or PPS_5138 or MetaCyc_GH0R_3033_MONOMER

3. UTP:alpha-D-glucose-1-phosphate uridylyltransferase (MNXR37123_i), EC 2.7.7.9
   H(+) + diphosphate(3-) + UDP-D-glucose(2-) <=> H(+) + UTP (3-) + alpha-D-glucose 1-phosphate(2-)  (intracellular)
   Genes: PPS_3303 or MetaCyc_GH0R_3261_MONOMER

4. UDP-glucose glucophosphohydrolase (MNXR39729_i), EC 3.6.1.45, 3.6.1.8, 3.6.1.9
   H2O + UDP-D-glucose(2-) <=> 2 H(+) + UMP(2-) + alpha-D-glucose 1-phosphate(2-)  (intracellular)
   Genes: PPS_1309

5. 1,4-alpha-D-Glucan:orthophosphate alpha-D-glucosyltransferase (MNXR59323_i), EC 2.4.1.1
   linear maltodextrin + alpha-D-glucose 1-phosphate(2-) <=> starch + phosphate  (intracellular)
   Genes: PPS_4886

6. 1,4-alpha-D-Glucan:1,4-alpha-D-glucan 6-alpha-D-(1,4-alpha-D-glucano)-transferase (MNXR59322_i), EC 2.4.1.18
   linear maltodextrin <=> starch  (intracellular)
   Genes: PPS_3463

7. 1,4-alpha-D-Glucan glucanohydrolase (MNXR14946_i), EC 3.2.1.1
   starch <=> starch + H2O  (intracellular)
   Genes: PPS_3464

8. R09995 (MNXR61295_i)
   alpha,alpha-trehalose <=> starch  (intracellular)
   Genes: PPS_3456 or PPS_3458 or PPS_3460

9. ATP:alpha-D-glucose-1-phosphate adenylyltransferase (MNXR33815_i), EC 2.7.7.27
   H(+) + ATP + alpha-D-glucose 1-phosphate(2-) <=> diphosphate(3-) + ADP-D-glucose  (intracellular)

10. ADP-glucose:1,4-alpha-D-glucan 4-alpha-D-glucosyltransferase (MNXR59368_i), EC 2.4.1.21
   linear maltodextrin + ADP <=> ADP-D-glucose + linear maltodextrin  (intracellular)
   Genes: PPS_3455

11. 1,4-alpha-D-Glucan:1,4-alpha-D-glucan 4-alpha-D-glycosyltransferase (MNXR59801_i), EC 2.4.1.25
   maltose <=> D-glucopyranose + linear maltodextrin  (intracellular)
   Genes: PPS_3457

12. alpha-maltose 1-phosphate:(1->4)-alpha-D-glucan 4-alpha-D-maltosyltransferase (MNXR61294_i), EC 2.4.99.16
   linear maltodextrin + phosphate <=> alpha-maltose 1-phosphate + linear maltodextrin  (intracellular)
   Genes: PPS_3465

13. ADP-glucose: D-glucose 1-alpha-D-glucosyltransferase (MNXR8749_i), EC 2.4.1.245
   H(+) + alpha,alpha-trehalose + ADP <=> D-glucopyranose + ADP-D-glucose  (intracellular)
   Genes: MetaCyc_GH0R_2954_MONOMER or MetaCyc_GH0R_3422_MONOMER

14. ATP:alpha-D-glucose 6-phosphotransferase (MNXR14890_i), EC 2.7.1.1, 2.7.1.2
   H(+) + alpha-D-glucose 6-phosphate(2-) + ADP <=> ATP + alpha-D-glucose  (intracellular)
   Genes: PPS_1040

15. D-Glucoside glucohydrolase (MNXR59493_i), EC 3.2.1.21
   H2O + D-glucoside <=> a primary alcohol + alpha-D-glucose  (intracellular)
   Genes: PPS_4247

16. maltose glucohydrolase (MNXR14508_i), EC 3.2.1.20
   maltose + H2O <=> 2 alpha-D-glucose  (intracellular)
   Genes: PPS_3457

17. alpha-D-Glucose 6-phosphate phosphohydrolase (MNXR14892_i), EC 3.1.3.9
   H2O + alpha-D-glucose 6-phosphate(2-) <=> phosphate + alpha-D-glucose  (intracellular)
   Genes: PPS_1040

18. UDP-glucose:NAD+ 6-oxidoreductase (MNXR24865_i), EC 1.1.1.22
   H2O + UDP-D-glucose(2-) + 2 NAD(+) <=> 3 H(+) + 2 NADH(2-) + UDP-alpha-D-glucuronate(3-)  (intracellular)
   Genes: PPS_2990 or MetaCyc_GH0R_2950_MONOMER

19. cellobiose glucohydrolase (MNXR14507_i), EC 3.2.1.21
   H2O + cellobiose <=> 2 beta-D-glucose  (intracellular)
   Genes: PPS_4247

20. 1,4-beta-D-Glucan glucohydrolase (MNXR35780_i), EC 3.2.1.21
   H2O + Cellulose <=> beta-D-glucose + Cellulose  (intracellular)
   Genes: PPS_4247

21. Maltose alpha-D-glucosylmutase (MNXR3648_i), EC 5.4.99.16, 5.4.99.6
   alpha,alpha-trehalose <=> maltose  (intracellular)
   Genes: PPS_3464

22. beta-D-Glucose 1-phosphate 1,6-phosphomutase (MNXR6562_i), EC 5.4.2.6
   beta-D-glucose 1-phosphate(2-) <=> beta-D-glucose 6-phosphate(2-)  (intracellular)